ubiquinol-9 biosynthesis (eukaryotic) in Setaria italica
Subsystem of Setaria_italica_SEED_model (dengxiao01/model_contorl), a genome-scale metabolic model of Setaria italica. It holds 3 reactions and 3 genes.
The model file names no subsystems; reactions are grouped by the subsystem or pathway that their identifiers have in BiGG, VMH, KEGG or MetaCyc, so a group may be only a fragment of its pathway.

reaction | equation | compartment | EC | gene rule | PMID
RXN-9278 | NADPH + O2 + H+ + Nonaprenyl-4-hydroxybenzoate → H2O + NADP + 3,4-dihydroxy-5-all-trans-nonaprenylbenzoate | mitochondria_0 | 1.14.13.- | Si035181m | -
3-nonaprenyl-4,5-dihydroxybenzoate methyltransferase | S-Adenosyl-L-methionine + 3,4-dihydroxy-5-all-trans-nonaprenylbenzoate ⇌ S-Adenosyl-homocysteine + H+ + 3-(3,7,11,15,19,23-nonamethyltetracosa-2,6,10,14,18,22-hexaenyl) -4-hydroxy-5-methoxy-benzoic acid | mitochondria_0 | 2.1.1.114 | Si036551m or Si006857m | -
RXN-9284 | H+ + 3-(3,7,11,15,19,23-nonamethyltetracosa-2,6,10,14,18,22-hexaenyl) -4-hydroxy-5-methoxy-benzoic acid → CO2 + 2-methoxy-6-(all-trans-nonaprenyl)phenol | mitochondria_0 | 4.1.1.- | unknown gene | -